1261061.4 (emmamglass/bacterialvaginosis_interactions): Taurine and hypotaurine metabolism
Organism: Gardnerella pickettii JCP7719
3 reactions and 2 genes.
The model file names no subsystems; reactions are grouped by the subsystem or pathway that their identifiers have in BiGG, VMH, KEGG or MetaCyc, so a group may be only a fragment of its pathway.
Gene identifiers with a prefix, such as gvh:HMPREF9231_0975, appear to be sequence matches in KEGG and can belong to other species.

- Phosphate + Acetyl-CoA <-> Acetylphosphate + CoA in the cytosol. Acetyl-Coa:Phosphate Acetyltransferase (EC 2.3.1.8), encoded by gvh:HMPREF9231_0975.
- ATP + Acetate <-> ADP + Acetylphosphate in the cytosol. Acetate Kinase (Ec:2.7.2.1) (EC 2.7.2.15), encoded by gvh:HMPREF9231_0976.
- Cysteamine + O2 <-> H+ + Hypotaurine in the cytosol. Cysteamine:oxygen oxidoreductase (EC 1.13.11.19), no gene assigned.